Cardiolipin Biosynthesis CL(i-13:0/a-13:0/i-20:0/i-18:0) (SMP0055527, PW056444)

Organism: Homo sapiens
Category: Disease

Description:
Cardiolipin (CL) is an important component of the inner mitochondrial membrane where it constitutes about 20% of the total lipid composition. It is essential for the optimal function of numerous enzymes that are involved in mitochondrial energy metabolism. (Wikipedia) Cardiolipin biosynthesis occurs mainly in the mitochondria, but there also exists an alternative synthesis route for CDP-diacylglycerol that takes place in the endoplasmic reticulum. This second route may supplement this pathway. All membrane-localized enzymes are coloured dark green in the image. First, dihydroxyacetone phosphate (or glycerone phosphate) from glycolysis is used by the cytosolic enzyme glycerol-3-phosphate dehydrogenase [NAD(+)] to synthesize sn-glycerol 3-phosphate. Second, the mitochondrial outer membrane enzyme glycerol-3-phosphate acyltransferase esterifies an acyl-group to the sn-1 position of sn-glycerol 3-phosphate to form 1-acyl-sn-glycerol 3-phosphate (lysophosphatidic acid or LPA). Third, the enzyme 1-acyl-sn-glycerol-3-phosphate acyltransferase converts LPA into phosphatidic acid (PA or 1,2-diacyl-sn-glycerol 3-phosphate) by esterifying an acyl-group to the sn-2 position of the glycerol backbone. PA is then transferred to the inner mitochondrial membrane to continue cardiolipin synthesis. Fourth, magnesium-dependent phosphatidate cytidylyltransferase catalyzes the conversion of PA into CDP-diacylglycerol. Fifth, CDP-diacylglycerol--glycerol-3-phosphate 3-phosphatidyltransferase synthesizes phosphatidylglycerophosphate (PGP). Sixth, phosphatidylglycerophosphatase and protein-tyrosine phosphatase dephosphorylates PGP to form phosphatidylglycerol (PG). Last, cardiolipin synthase catalyzes the synthesis of cardiolipin by transferring a phosphatidyl group from a second CDP-diacylglycerol to PG. It requires a divalent metal cation cofactor. Newly synthesized cardiolipins undergo remodeling, a process carried out by the enzyme tafazzin. A mutated tafazzin gene disrupts this post-synthetic remodeling and causes Barth syndrome (BTHS), an X-linked human disease (PMID: 16973164). BTHS patients seem to lack acyl specificity and consequently, many potential cardiolipin species can exist (PMID: 16226238).

Proteins:
Phosphatidate cytidylyltransferase 2 (CDS2, O95674); Cardiolipin synthase (CRLS1, Q9UJA2); CDP-diacylglycerol--glycerol-3-phosphate 3-phosphatidyltransferase, mitochondrial (PGS1, Q32NB8); Glycerol-3-phosphate acyltransferase 1, mitochondrial (GPAM, Q9HCL2); Glycerol-3-phosphate dehydrogenase [NAD(+)], cytoplasmic (GPD1, P21695); Phosphatidylglycerophosphatase and protein-tyrosine phosphatase 1 (PTPMT1, Q8WUK0); 1-acyl-sn-glycerol-3-phosphate acyltransferase epsilon (AGPAT5, Q9NUQ2)

Metabolites:
Anteisotridecanoyl-CoA; CDP-DG(i-13:0/a-13:0); CDP-DG(i-20:0/i-18:0); CL(i-13:0/a-13:0/i-20:0/i-18:0); Coenzyme A; Cytidine monophosphate; Cytidine triphosphate; Dihydroxyacetone phosphate; Glycerol 3-phosphate; Hydrogen Ion; Isotridecanoyl-CoA; LPA(i-13:0/0:0); NAD; NADH; PA(i-13:0/a-13:0); PG(i-13:0/a-13:0); PGP(i-13:0/a-13:0); Phosphate; Pyrophosphate; Water

Steps:
1. NADH + Dihydroxyacetone phosphate + Hydrogen Ion => NAD + Glycerol 3-phosphate; catalysed by Glycerol-3-phosphate dehydrogenase [NAD(+)], cytoplasmic (GPD1)
2. Isotridecanoyl-CoA + Glycerol 3-phosphate => Coenzyme A + LPA(i-13:0/0:0); catalysed by Glycerol-3-phosphate acyltransferase 1, mitochondrial (GPAM)
3. Anteisotridecanoyl-CoA + LPA(i-13:0/0:0) => Coenzyme A + PA(i-13:0/a-13:0); catalysed by 1-acyl-sn-glycerol-3-phosphate acyltransferase epsilon (AGPAT5)
4. Cytidine triphosphate + PA(i-13:0/a-13:0) => CDP-DG(i-13:0/a-13:0) + Pyrophosphate; catalysed by Phosphatidate cytidylyltransferase 2 (CDS2); EC 2.7.7.41
5. CDP-DG(i-13:0/a-13:0) + Glycerol 3-phosphate => Cytidine monophosphate + PGP(i-13:0/a-13:0); catalysed by CDP-diacylglycerol--glycerol-3-phosphate 3-phosphatidyltransferase, mitochondrial (PGS1); EC 2.7.8.5
6. PGP(i-13:0/a-13:0) + Water => PG(i-13:0/a-13:0) + Phosphate; catalysed by Phosphatidylglycerophosphatase and protein-tyrosine phosphatase 1 (PTPMT1)
7. CDP-DG(i-20:0/i-18:0) + PG(i-13:0/a-13:0) => Cytidine monophosphate + CL(i-13:0/a-13:0/i-20:0/i-18:0); catalysed by Cardiolipin synthase (CRLS1)

Linked pathways:
Glycolysis via Dihydroxyacetone phosphate

References:
PMID 16678169, PMID 21173190, PMID 22409430, PMID 18238778, PMID 16460752, PMID 24549054, PMID 7772607, PMID 14702039, PMID 17974005